Lysine degradation in an organism or community that the file does not name
Subsystem of complete metabolite info (LewisLabUCSD/celegans_reconciliation), a genome-scale metabolic model of an organism or community that the file does not name. It holds 6 reactions and 7 genes.

- 2-Oxoglutarate [extracellular space] + L-Gulono-1,4-lactone [cytosol] + NADH [mitochondrion] + 5alpha-Cholest-7-en-3beta-ol [extracellular space] <-> Carbonic acid [extracellular space] + NAD+ [nucleus] + S3hb [extracellular space]. N6-(L-1,3-Dicarboxypropyl)-L-lysine:NADP+ oxidoreductase (L-lysine-forming), encoded by R02D3_DOT_1.
- Carbonic acid [extracellular space] + Sodium [cytosol] + S3hb [extracellular space] <-> Isovaleryl-CoA [mitochondrion] + L-Gulono-1,4-lactone [cytosol] + Naclys [cytosol] + Gamma-L-Glutamyl-L-cysteine [extracellular space]. N6-(L-1,3-Dicarboxypropyl)-L-lysine:NAD+ oxidoreductase, encoded by R02D3_DOT_1.
- 2-Oxoglutarate [extracellular space] + ITP C10H11N4O14P3 [nucleus] <-> 2 Oxoadipate C6H6O5 [mitochondrion] + Gamma-L-Glutamyl-L-cysteine [extracellular space]. L-2-aminoadipate:2-oxoglutarate aminotransferase, encoded by TBD.
- 2 Oxoadipate C6H6O5 [mitochondrion] + CoA [extracellular space] + Sodium [cytosol] -> CO2 [extracellular space] + Naclys [cytosol] + gluside [cytosol]. 2-Oxoadipate:lipoamde 2-oxidoreductase(decarboxylating and acceptor-succinylating); Glutaryl-CoA:dihydrolipoamide S-succinyltransferase; Enzyme N6-(dihydrolipoyl)lysine + NAD+ = Enzyme N6-(lipoyl)lysine + NADH + H+, encoded by (ogdh-1 and ZK836.2) and dlst-1 and dld-1.
- Isovaleryl-CoA [mitochondrion] + Carbonic acid [extracellular space] + Sodium [cytosol] -> ITP C10H11N4O14P3 [nucleus] + 2 L-Gulono-1,4-lactone [cytosol] + Naclys [cytosol]. L-2-Aminoadipate-6-semialdehyde:NAD+ 6-oxidoreductase, encoded by alh-9.
- Isovaleryl-CoA [mitochondrion] + Carbonic acid [extracellular space] + NAD+ [nucleus] -> ITP C10H11N4O14P3 [nucleus] + 2 L-Gulono-1,4-lactone [cytosol] + NADH [mitochondrion]. L-2-Aminoadipate-6-semialdehyde:NADP+ 6-oxidoreductase, encoded by alh-9.

Genes: R02D3_DOT_1, alh-9, ogdh-1, ZK836.2, dlst-1, dld-1, TBD